SRR9205796.asm1 (Gibbons-Lab/2021_microbiome_course_data): Methylglyoxal Metabolism
Organism: an organism or community that the file does not name
6 reactions and 8 genes.
The model file names no subsystems; reactions are grouped by the subsystem or pathway that their identifiers have in BiGG, VMH, KEGG or MetaCyc, so a group may be only a fragment of its pathway.

1. Methylglyoxal synthase, EC 4.2.3.3
   Dihydroxyacetone phosphate → Methylglyoxal + Phosphate  (cytosol)
   Genes: k141_105_13 (can also be spontaneous)

2. Aldose reductase (methylglyoxal), EC 1.1.1.-
   H+ + Methylglyoxal + Nicotinamide adenine dinucleotide phosphate - reduced → Acetol cytosol + Nicotinamide adenine dinucleotide phosphate  (cytosol)
   Genes: k141_104_5 or k141_11_128 or k141_11_77 or k141_47_67

3. D-Lactaldehyde:NAD+ 1-oxidoreductase, EC 1.1.1.78, 1.1.1.79
   H+ + Methylglyoxal + Nicotinamide adenine dinucleotide - reduced → D-Lactaldehyde + Nicotinamide adenine dinucleotide  (cytosol)
   Genes: k141_11_128

4. Lacaldehyde reductase (R-propane-1,2-diol forming), EC 1.1.1.77
   H+ + D-Lactaldehyde + Nicotinamide adenine dinucleotide - reduced ⇌ (R)-Propane-1,2-diol + Nicotinamide adenine dinucleotide  (cytosol)
   Genes: k141_11_128 or k141_1_214

5. Lactoylglutathione lyase, EC 4.4.1.5
   Reduced glutathione + Methylglyoxal → (R)-S-Lactoylglutathione  (cytosol)
   Genes: k141_126_69

6. Hydroxyacylglutathione hydrolase, EC 3.1.2.6
   H2O + (R)-S-Lactoylglutathione → Reduced glutathione + H+ + D-Lactate  (cytosol)
   Genes: k141_67_130